One subsystem of Streptococcus_criceti_MAG_02_testmultiplegenomes (TheMEMOLab/SalmonMicrobialGenomeAtlas_SMGA), a genome-scale metabolic model of Streptococcus criceti: 7 reactions and 10 genes.

1. Hexokinase (D-Fructose:ATP), EC 2.7.1.1, 2.7.1.4
   ATP + D-Fructose => ADP + D-Fructose 6-phosphate + H+  (cytosol)
   Genes: Streptococcus_criceti_MAG_02__testmultiplegenomes.RAST.CDS.3609

2. D-Fructose-6-phosphate D-erythrose-4-phosphate-lyase
   D-Fructose 6-phosphate + phosphate => Acetyl phosphate + D-Erythrose 4-phosphate + H2O  (cytosol)
   Genes: Streptococcus_criceti_MAG_02__testmultiplegenomes.RAST.CDS.674 or Streptococcus_criceti_MAG_02__testmultiplegenomes.RAST.CDS.289 or Streptococcus_criceti_MAG_02__testmultiplegenomes.RAST.CDS.587

3. mannitol-1-phosphate 5-dehydrogenase, EC 1.1.1.17
   D-Mannitol 1-phosphate + NAD+ <=> D-Fructose 6-phosphate + H+ + NADH  (cytosol)
   Genes: Streptococcus_criceti_MAG_02__testmultiplegenomes.RAST.CDS.3620

4. Mannose-6-Phosphate Isomerase, EC 5.3.1.8
   D-Mannose 6-phosphate <=> D-Fructose 6-phosphate  (cytosol)
   Genes: Streptococcus_criceti_MAG_02__testmultiplegenomes.RAST.CDS.3610

5. sorbitol-6-phosphate dehydrogenase, EC 1.1.1.140
   NAD+ + D-Sorbitol 6-phosphate <=> D-Fructose 6-phosphate + H+ + NADH  (cytosol)
   Genes: Streptococcus_criceti_MAG_02__testmultiplegenomes.RAST.CDS.2771

6. Alpha-galactosidase (EC 3.2.1.22)
   H2O + mannotriose (beta-1,4) <=> D-Galactose + Melibiose  (cytosol)
   Genes: Streptococcus_criceti_MAG_02__testmultiplegenomes.RAST.CDS.2896 or Streptococcus_criceti_MAG_02__testmultiplegenomes.RAST.CDS.12

7. Phosphomannomutase, EC 5.4.2.8
   D-Mannose 1-phosphate <=> D-Mannose 6-phosphate  (cytosol)
   Genes: Streptococcus_criceti_MAG_02__testmultiplegenomes.RAST.CDS.2930

Subsystem: Fructose and mannose metabolism